# Cardiolipin Biosynthesis CL(a-13:0/i-18:0/i-24:0/i-24:0)[rac] (SMP0522827)

Organism: Mus musculus
Category: Metabolite Pathway / Metabolic

## Description
Cardiolipin (CL) is an important component of the inner mitochondrial membrane where it constitutes about 20% of the total lipid composition. It is essential for the optimal function of numerous enzymes that are involved in mitochondrial energy metabolism (Wikipedia). Cardiolipin biosynthesis occurs mainly in the mitochondria, but there also exists an alternative synthesis route for CDP-diacylglycerol that takes place in the endoplasmic reticulum. This second route may supplement this pathway. All membrane-localized enzymes are coloured dark green in the image. First, dihydroxyacetone phosphate (or glycerone phosphate) from glycolysis is used by the cytosolic enzyme glycerol-3-phosphate dehydrogenase [NAD(+)] to synthesize sn-glycerol 3-phosphate. Second, the mitochondrial outer membrane enzyme glycerol-3-phosphate acyltransferase esterifies an acyl-group to the sn-1 position of sn-glycerol 3-phosphate to form 1-acyl-sn-glycerol 3-phosphate (lysophosphatidic acid or LPA). Third, the enzyme 1-acyl-sn-glycerol-3-phosphate acyltransferase converts LPA into phosphatidic acid (PA or 1,2-diacyl-sn-glycerol 3-phosphate) by esterifying an acyl-group to the sn-2 position of the glycerol backbone. PA is then transferred to the inner mitochondrial membrane to continue cardiolipin synthesis. Fourth, magnesium-dependent phosphatidate cytidylyltransferase catalyzes the conversion of PA into CDP-diacylglycerol. Fifth, CDP-diacylglycerol--glycerol-3-phosphate 3-phosphatidyltransferase synthesizes phosphatidylglycerophosphate (PGP). Sixth, phosphatidylglycerophosphatase and protein-tyrosine phosphatase dephosphorylates PGP to form phosphatidylglycerol (PG). Last, cardiolipin synthase catalyzes the synthesis of cardiolipin by transferring a phosphatidyl group from a second CDP-diacylglycerol to PG. It requires a divalent metal cation cofactor.

## References
PMID 3027100, PMID 3755721, PMID 3015943, PMID 1721057, PMID 16682971, PMID 16141072